One subsystem of iECDH10B_1368 (pascalaldo/bigg_models_data), a genome-scale metabolic model of an organism or community that the file does not name: 287 reactions and 7 genes (part 1 of 2).
The model file names no subsystems; reactions are grouped by the subsystem or pathway that their identifiers have in BiGG, VMH, KEGG or MetaCyc, so a group may be only a fragment of its pathway.

1. (R)-Propane-1,2-diol transport via diffusion (extracellular to periplasm)
   (R)-Propane-1,2-diol [extracellular space] <=> (R)-Propane-1,2-diol [periplasm]
   Genes: ECDH10B_0223 or ECDH10B_0999 or ECDH10B_1500 or ECDH10B_2372

2. (S)-Propane-1,2-diol transport via diffusion (extracellular to periplasm)
   (S)-Propane-1,2-diol [extracellular space] <=> (S)-Propane-1,2-diol [periplasm]
   Genes: ECDH10B_0223 or ECDH10B_0999 or ECDH10B_1500 or ECDH10B_2372

3. 23cAMP transport via diffusion (extracellular to periplasm)
   2',3'-Cyclic AMP [extracellular space] <=> 2',3'-Cyclic AMP [periplasm]
   Genes: ECDH10B_0223 or ECDH10B_0999 or ECDH10B_1500 or ECDH10B_2372

4. 23cCMP transport via diffusion (extracellular to periplasm)
   2',3'-Cyclic CMP [extracellular space] <=> 2',3'-Cyclic CMP [periplasm]
   Genes: ECDH10B_0223 or ECDH10B_0999 or ECDH10B_1500 or ECDH10B_2372

5. 23cGMP transport via diffusion (extracellular to periplasm)
   2',3'-Cyclic GMP [extracellular space] <=> 2',3'-Cyclic GMP [periplasm]
   Genes: ECDH10B_0223 or ECDH10B_0999 or ECDH10B_1500 or ECDH10B_2372

6. 23cUMP transport via diffusion (extracellular to periplasm)
   2',3'-Cyclic UMP [extracellular space] <=> 2',3'-Cyclic UMP [periplasm]
   Genes: ECDH10B_0223 or ECDH10B_0999 or ECDH10B_1500 or ECDH10B_2372

7. 2,3-diaminopropionate transport via diffusion
   2,3-diaminopropionate [extracellular space] <=> 2,3-diaminopropionate [periplasm]
   Genes: ECDH10B_0223 or ECDH10B_0999 or ECDH10B_1500 or ECDH10B_2372

8. meso-2,6-Diaminoheptanedioate transport via diffusion (extracellular to periplasm)
   meso-2,6-Diaminoheptanedioate [extracellular space] <=> meso-2,6-Diaminoheptanedioate [periplasm]
   Genes: ECDH10B_0223 or ECDH10B_0999 or ECDH10B_1500 or ECDH10B_2372

9. dihydroxyphenylacetaldehyde transport via diffusion (extracellular to periplasm)
   3,4-Dihydroxyphenylacetaldehyde [extracellular space] <=> 3,4-Dihydroxyphenylacetaldehyde [periplasm]
   Genes: ECDH10B_0223 or ECDH10B_0999 or ECDH10B_1500 or ECDH10B_2372

10. 3AMP transport via diffusion (extracellular to periplasm)
   3'-AMP [extracellular space] <=> 3'-AMP [periplasm]
   Genes: ECDH10B_0223 or ECDH10B_0999 or ECDH10B_1500 or ECDH10B_2372

11. 3CMP transport via diffusion (extracellular to periplasm)
   3'-cmp [extracellular space] <=> 3'-cmp [periplasm]
   Genes: ECDH10B_0223 or ECDH10B_0999 or ECDH10B_1500 or ECDH10B_2372

12. 3GMP transport via diffusion (extracellular to periplasm)
   3'-GMP [extracellular space] <=> 3'-GMP [periplasm]
   Genes: ECDH10B_0999 or ECDH10B_1500 or ECDH10B_2372 or ECDH10B_0223

13. 3-hydroxypropionate transport via diffusion (extracellular to periplasm)
   3-Hydroxypropanoate [extracellular space] <=> 3-Hydroxypropanoate [periplasm]
   Genes: ECDH10B_1500 or ECDH10B_0999 or ECDH10B_2372 or ECDH10B_0223

14. LalaDgluMdap (tripeptide) transport via diffusion (extracellular to periplasm)
   L-alanine-D-glutamate-meso-2,6-diaminoheptanedioate [extracellular space] <=> L-alanine-D-glutamate-meso-2,6-diaminoheptanedioate [periplasm]
   Genes: ECDH10B_0223 or ECDH10B_0999 or ECDH10B_1500 or ECDH10B_2372

15. 3UMP transport via diffusion (extracellular to periplasm)
   3'-UMP [extracellular space] <=> 3'-UMP [periplasm]
   Genes: ECDH10B_0223 or ECDH10B_0999 or ECDH10B_1500 or ECDH10B_2372

16. 4-hydroxyphenylacetaldehyde transport via diffusion (extracellular to periplasm)
   4-Hydroxyphenylacetaldehyde [extracellular space] <=> 4-Hydroxyphenylacetaldehyde [periplasm]
   Genes: ECDH10B_0223 or ECDH10B_0999 or ECDH10B_1500 or ECDH10B_2372

17. LalaDgluMdapDala (pentapeptide) transport via diffusion (extracellular to periplasm)
   L-alanine-D-glutamate-meso-2,6-diaminoheptanedioate-D-alanine [extracellular space] <=> L-alanine-D-glutamate-meso-2,6-diaminoheptanedioate-D-alanine [periplasm]
   Genes: ECDH10B_0223 or ECDH10B_0999 or ECDH10B_1500 or ECDH10B_2372

18. 5-Dehydro-D-gluconate transport via diffusion (extracellular to periplasm)
   5-Dehydro-D-gluconate [extracellular space] <=> 5-Dehydro-D-gluconate [periplasm]
   Genes: ECDH10B_0223 or ECDH10B_0999 or ECDH10B_2372 or ECDH10B_1500

19. 5-Methylthio-D-ribose transport via proton diffusion (extracellular to periplasm)
   5-Methylthio-D-ribose [extracellular space] <=> 5-Methylthio-D-ribose [periplasm]
   Genes: ECDH10B_1500 or ECDH10B_0999 or ECDH10B_2372 or ECDH10B_0223

20. 4-aminobutyrate transport via diffusion (extracellular to periplasm)
   4-Aminobutanoate [extracellular space] <=> 4-Aminobutanoate [periplasm]
   Genes: ECDH10B_0223 or ECDH10B_0999 or ECDH10B_1500 or ECDH10B_2372

21. acetoacetate transport via diffusion (extracellular to periplasm)
   Acetoacetate [extracellular space] <=> Acetoacetate [periplasm]
   Genes: ECDH10B_0223 or ECDH10B_0999 or ECDH10B_1500 or ECDH10B_2372

22. acetaldehyde transport via diffusion (extracellular to periplasm)
   Acetaldehyde [extracellular space] <=> Acetaldehyde [periplasm]
   Genes: ECDH10B_0223 or ECDH10B_0999 or ECDH10B_1500 or ECDH10B_2372

23. N-acetyl-D-galactosamine 1-phosphate transport via diffusion (extracellular to periplasm)
   N-Acetyl-D-galactosamine 1-phosphate [extracellular space] <=> N-Acetyl-D-galactosamine 1-phosphate [periplasm]
   Genes: ECDH10B_0223 or ECDH10B_0999 or ECDH10B_1500 or ECDH10B_2372

24. N-acetyl-D-galactosamine transport via diffusion (extracellular to periplasm)
   N-Acetyl-D-galactosamine [extracellular space] <=> N-Acetyl-D-galactosamine [periplasm]
   Genes: ECDH10B_0223 or ECDH10B_0999 or ECDH10B_1500 or ECDH10B_2372

25. N-acetyl-D-glucosamine 1-phosphate transport via diffusion (extracellular to periplasm)
   N-Acetyl-D-glucosamine 1-phosphate [extracellular space] <=> N-Acetyl-D-glucosamine 1-phosphate [periplasm]
   Genes: ECDH10B_0223 or ECDH10B_0999 or ECDH10B_1500 or ECDH10B_2372

26. N-Acetyl-D-glucosamine transport via diffusion (extracellular to periplasm)
   N-Acetyl-D-glucosamine [extracellular space] <=> N-Acetyl-D-glucosamine [periplasm]
   Genes: ECDH10B_0223 or ECDH10B_0999 or ECDH10B_1500 or ECDH10B_2372

27. N-acetyl-D-mannosamine transport via diffusion (extracellular to periplasm)
   N-Acetyl-D-mannosamine [extracellular space] <=> N-Acetyl-D-mannosamine [periplasm]
   Genes: ECDH10B_0223 or ECDH10B_0999 or ECDH10B_1500 or ECDH10B_2372

28. N-acetylmuramate transport via diffusion (extracellular to periplasm)
   N-Acetylmuramate [extracellular space] => N-Acetylmuramate [periplasm]
   Genes: ECDH10B_0223 or ECDH10B_0999 or ECDH10B_1500 or ECDH10B_2372

29. O-Acetyl-L-serine transport via diffusion (extracellular to periplasm)
   O-Acetyl-L-serine [extracellular space] <=> O-Acetyl-L-serine [periplasm]
   Genes: ECDH10B_1500 or ECDH10B_2372 or ECDH10B_0223 or ECDH10B_0999

30. Acetate transport via diffusion (extracellular to periplasm)
   Acetate [extracellular space] <=> Acetate [periplasm]
   Genes: ECDH10B_0223 or ECDH10B_0999 or ECDH10B_1500 or ECDH10B_2372

31. adenine transport via diffusion (extracellular to periplasm)
   Adenine [extracellular space] <=> Adenine [periplasm]
   Genes: ECDH10B_0223 or ECDH10B_0999 or ECDH10B_1500 or ECDH10B_2372

32. agmatine transport via diffusion (extracellular to periplasm)
   Agmatine [extracellular space] <=> Agmatine [periplasm]
   Genes: ECDH10B_0223 or ECDH10B_0999 or ECDH10B_1500 or ECDH10B_2372

33. alpha-ketoglutarate transport via diffusion (extracellular to periplasm)
   2-Oxoglutarate [extracellular space] <=> 2-Oxoglutarate [periplasm]
   Genes: ECDH10B_0223 or ECDH10B_0999 or ECDH10B_1500 or ECDH10B_2372

34. D-alanyl-D-alanine (DalaDala) transport via diffusion (extracellular to periplasm)
   D-Alanyl-D-alanine [extracellular space] <=> D-Alanyl-D-alanine [periplasm]
   Genes: ECDH10B_0223 or ECDH10B_0999 or ECDH10B_1500 or ECDH10B_2372

35. L-alanine transport via diffusion (extracellular to periplasm)
   L-Alanine [extracellular space] <=> L-Alanine [periplasm]
   Genes: ECDH10B_0223 or ECDH10B_0999 or ECDH10B_1500 or ECDH10B_2372

36. allantoin transport via diffusion (extracellular to periplasm)
   Allantoin [extracellular space] <=> Allantoin [periplasm]
   Genes: ECDH10B_0223 or ECDH10B_0999 or ECDH10B_1500 or ECDH10B_2372

37. Allose transport via diffusion (extracellular to periplasm)
   D-Allose [extracellular space] <=> D-Allose [periplasm]
   Genes: ECDH10B_0223 or ECDH10B_0999 or ECDH10B_1500 or ECDH10B_2372

38. AMP transport via diffusion (extracellular to periplasm)
   AMP [extracellular space] <=> AMP [periplasm]
   Genes: ECDH10B_2372 or ECDH10B_0999 or ECDH10B_1500 or ECDH10B_0223

39. GlcNAc-anhMurNAc transport via diffusion (extracellular to periplasm)
   N-Acetyl-D-glucosamine(anhydrous)N-Acetylmuramic acid [extracellular space] <=> N-Acetyl-D-glucosamine(anhydrous)N-Acetylmuramic acid [periplasm]
   Genes: ECDH10B_0223 or ECDH10B_0999 or ECDH10B_1500 or ECDH10B_2372

40. arbutin transport via diffusion (extracellular to periplasm)
   Arbutin [extracellular space] => Arbutin [periplasm]
   Genes: ECDH10B_2372 or ECDH10B_1500 or ECDH10B_0223 or ECDH10B_0999

41. L-arabinose transport via diffusion (extracellular to periplasm)
   L-Arabinose [extracellular space] <=> L-Arabinose [periplasm]
   Genes: ECDH10B_0223 or ECDH10B_0999 or ECDH10B_1500 or ECDH10B_2372

42. L-arginine transport via diffusion (extracellular to periplasm)
   L-Arginine [extracellular space] <=> L-Arginine [periplasm]
   Genes: ECDH10B_0223 or ECDH10B_0999 or ECDH10B_1500 or ECDH10B_2372

43. L-ascorbate transport via diffusion (extracellular to periplasm)
   L-Ascorbate [extracellular space] <=> L-Ascorbate [periplasm]
   Genes: ECDH10B_0223 or ECDH10B_0999 or ECDH10B_1500 or ECDH10B_2372

44. L-asparagine transport via diffusion (extracellular to periplasm)
   L-Asparagine [extracellular space] <=> L-Asparagine [periplasm]
   Genes: ECDH10B_0223 or ECDH10B_0999 or ECDH10B_1500 or ECDH10B_2372

45. arsenite transport via diffusion (extracellular to periplasm)
   arsenite [extracellular space] <=> arsenite [periplasm]
   Genes: ECDH10B_0223 or ECDH10B_0999 or ECDH10B_1500 or ECDH10B_2372

46. L-aspartate transport via diffusion (extracellular to periplasm)
   L-Aspartate [extracellular space] <=> L-Aspartate [periplasm]
   Genes: ECDH10B_0223 or ECDH10B_0999 or ECDH10B_1500 or ECDH10B_2372

47. beta-alanine transport via diffusion (extracellular to periplasm)
   beta-Alanine [extracellular space] <=> beta-Alanine [periplasm]
   Genes: ECDH10B_0223 or ECDH10B_0999 or ECDH10B_1500 or ECDH10B_2372

48. Biotin transport via diffusion (extracellular to periplasm)
   Biotin [extracellular space] <=> Biotin [periplasm]
   Genes: ECDH10B_2372 or ECDH10B_1500 or ECDH10B_0223 or ECDH10B_0999

49. butanesulfonate transport via diffusion (extracellular to periplasm)
   butanesulfonate [extracellular space] <=> butanesulfonate [periplasm]
   Genes: ECDH10B_0223 or ECDH10B_0999 or ECDH10B_1500 or ECDH10B_2372

50. Butyrate transport via diffusion (extracellular to periplasm)
   Butyrate (n-C4:0) [extracellular space] <=> Butyrate (n-C4:0) [periplasm]
   Genes: ECDH10B_0223 or ECDH10B_0999 or ECDH10B_1500 or ECDH10B_2372

51. calcium (Ca+2) transport via diffusion (extracellular to periplasm), EC 3.6.3.8
   Calcium [extracellular space] <=> Calcium [periplasm]
   Genes: ECDH10B_0223 or ECDH10B_0999 or ECDH10B_1500 or ECDH10B_2372

52. cadmium (Cd+2) transport via diffusion (extracellular to periplasm)
   Cadmium [extracellular space] <=> Cadmium [periplasm]
   Genes: ECDH10B_0223 or ECDH10B_0999 or ECDH10B_1500 or ECDH10B_2372

53. L-Cysteinylglycine transport via diffusion (extracellular to periplasm)
   Cys-Gly [extracellular space] <=> Cys-Gly [periplasm]
   Genes: ECDH10B_0223 or ECDH10B_0999 or ECDH10B_1500 or ECDH10B_2372

54. choline transport via diffusion (extracellular to periplasm)
   Choline [extracellular space] <=> Choline [periplasm]
   Genes: ECDH10B_0223 or ECDH10B_0999 or ECDH10B_1500 or ECDH10B_2372

55. chitobiose transport via diffusion (extracellular to periplasm)
   N,N'-diacetylchitobiose [extracellular space] <=> N,N'-diacetylchitobiose [periplasm]
   Genes: ECDH10B_2372 or ECDH10B_0999 or ECDH10B_1500 or ECDH10B_0223

56. citrate transport via diffusion (extracellular to periplasm)
   Citrate [extracellular space] <=> Citrate [periplasm]
   Genes: ECDH10B_0223 or ECDH10B_0999 or ECDH10B_1500 or ECDH10B_2372

57. chloride (Cl-1) transport via diffusion (extracellular to periplasm)
   Chloride [extracellular space] <=> Chloride [periplasm]
   Genes: ECDH10B_0223 or ECDH10B_0999 or ECDH10B_1500 or ECDH10B_2372

58. CMP transport via diffusion (extracellular to periplasm)
   CMP [extracellular space] <=> CMP [periplasm]
   Genes: ECDH10B_0223 or ECDH10B_0999 or ECDH10B_1500 or ECDH10B_2372

59. Chloramphenicol transport via diffusion (extracellular to periplasm)
   Chloramphenicol [extracellular space] <=> Chloramphenicol [periplasm]
   Genes: ECDH10B_1500 or ECDH10B_2372 or ECDH10B_0999 or ECDH10B_0223

60. CO2 transport via diffusion (extracellular to periplasm)
   CO2 [extracellular space] <=> CO2 [periplasm]
   Genes: ECDH10B_0223 or ECDH10B_0999 or ECDH10B_1500 or ECDH10B_2372

61. cobalt (Co+2) transport via diffusion (extracellular to periplasm)
   Co2+ [extracellular space] <=> Co2+ [periplasm]
   Genes: ECDH10B_0223 or ECDH10B_0999 or ECDH10B_1500 or ECDH10B_2372

62. D-carnitine transport via diffusion (extracellular to periplasm)
   D-Carnitine [extracellular space] <=> D-Carnitine [periplasm]
   Genes: ECDH10B_1500 or ECDH10B_2372 or ECDH10B_0999 or ECDH10B_0223

63. L-carnitine transport via diffusion (extracellular to periplasm)
   L-Carnitine [extracellular space] <=> L-Carnitine [periplasm]
   Genes: ECDH10B_0223 or ECDH10B_0999 or ECDH10B_1500 or ECDH10B_2372

64. cytosine transport via diffusion (extracellular to periplasm)
   Cytosine [extracellular space] <=> Cytosine [periplasm]
   Genes: ECDH10B_0223 or ECDH10B_0999 or ECDH10B_1500 or ECDH10B_2372

65. copper (Cu+2) transport via diffusion (extracellular to periplasm)
   Cu2+ [extracellular space] <=> Cu2+ [periplasm]
   Genes: ECDH10B_2372 or ECDH10B_0223 or ECDH10B_0999 or ECDH10B_1500

66. copper (Cu+1) transport via diffusion (extracellular to periplasm)
   Cu+ [extracellular space] <=> Cu+ [periplasm]
   Genes: ECDH10B_0223 or ECDH10B_0999 or ECDH10B_1500 or ECDH10B_2372

67. Cyanide transport via diffusion (extracellular to periplasm)
   Hydrogen cyanide [extracellular space] <=> Hydrogen cyanide [periplasm]
   Genes: ECDH10B_0223 or ECDH10B_0999 or ECDH10B_1500 or ECDH10B_2372

68. Cyanate transport via diffusion (extracellular to periplasm)
   Cyanate [extracellular space] <=> Cyanate [periplasm]
   Genes: ECDH10B_0223 or ECDH10B_0999 or ECDH10B_1500 or ECDH10B_2372

69. D-cysteine transport via diffusion (extracellular to periplasm)
   D-Cysteine [extracellular space] <=> D-Cysteine [periplasm]
   Genes: ECDH10B_0223 or ECDH10B_0999 or ECDH10B_1500 or ECDH10B_2372

70. L-cysteine transport via diffusion (extracellular to periplasm)
   L-Cysteine [extracellular space] <=> L-Cysteine [periplasm]
   Genes: ECDH10B_0223 or ECDH10B_0999 or ECDH10B_1500 or ECDH10B_2372

71. cytidine transport via diffusion (extracellular to periplasm)
   Cytidine [extracellular space] <=> Cytidine [periplasm]
   Genes: ECDH10B_0223 or ECDH10B_0999 or ECDH10B_1500 or ECDH10B_2372

72. D-Alanine transport via diffusion (extracellular to periplasm)
   D-Alanine [extracellular space] <=> D-Alanine [periplasm]
   Genes: ECDH10B_0223 or ECDH10B_0999 or ECDH10B_1500 or ECDH10B_2372

73. dAMP transport via diffusion (extracellular to periplasm)
   dAMP [extracellular space] <=> dAMP [periplasm]
   Genes: ECDH10B_0223 or ECDH10B_0999 or ECDH10B_1500 or ECDH10B_2372

74. 1,5-Diaminopentane transport via diffusion (extracellular to periplasm)
   1,5-Diaminopentane [extracellular space] <=> 1,5-Diaminopentane [periplasm]
   Genes: ECDH10B_0223 or ECDH10B_0999 or ECDH10B_1500 or ECDH10B_2372

75. Decanoate transport via diffusion (extracellular to periplasm)
   Decanoate (n-C10:0) [extracellular space] <=> Decanoate (n-C10:0) [periplasm]
   Genes: ECDH10B_0223 or ECDH10B_0999 or ECDH10B_1500 or ECDH10B_2372

76. dCMP transport via diffusion (extracellular to periplasm)
   dCMP [extracellular space] <=> dCMP [periplasm]
   Genes: ECDH10B_0223 or ECDH10B_0999 or ECDH10B_1500 or ECDH10B_2372

77. 2-dehydro-3-deoxy-D-gluconate transport via diffusion (extracellular to periplasm)
   2-Dehydro-3-deoxy-D-gluconate [extracellular space] <=> 2-Dehydro-3-deoxy-D-gluconate [periplasm]
   Genes: ECDH10B_0999 or ECDH10B_1500 or ECDH10B_2372 or ECDH10B_0223

78. dGMP transport via diffusion (extracellular to periplasm)
   dGMP [extracellular space] <=> dGMP [periplasm]
   Genes: ECDH10B_0223 or ECDH10B_0999 or ECDH10B_1500 or ECDH10B_2372

79. deoxyguanosine transport via diffusion (extracellular to periplasm)
   Deoxyguanosine [extracellular space] <=> Deoxyguanosine [periplasm]
   Genes: ECDH10B_0223 or ECDH10B_0999 or ECDH10B_1500 or ECDH10B_2372

80. Dihydroxyacetone transport via diffusion (extracellular to periplasm)
   Dihydroxyacetone [extracellular space] <=> Dihydroxyacetone [periplasm]
   Genes: ECDH10B_0223 or ECDH10B_0999 or ECDH10B_1500 or ECDH10B_2372

81. dIMP transport via diffusion (extracellular to periplasm)
   dIMP [extracellular space] <=> dIMP [periplasm]
   Genes: ECDH10B_0223 or ECDH10B_0999 or ECDH10B_1500 or ECDH10B_2372

82. deoxyinosine transport via diffusion (extracellular to periplasm)
   Deoxyinosine [extracellular space] <=> Deoxyinosine [periplasm]
   Genes: ECDH10B_0223 or ECDH10B_0999 or ECDH10B_1500 or ECDH10B_2372

83. Dimethyl sulfoxide transport via diffusion (extracellular to periplasm)
   Dimethyl sulfoxide [extracellular space] <=> Dimethyl sulfoxide [periplasm]
   Genes: ECDH10B_0223 or ECDH10B_0999 or ECDH10B_1500 or ECDH10B_2372

84. Dimethyl sulfide transport via diffusion (extracellular to periplasm)
   Dimethyl sulfide [extracellular space] <=> Dimethyl sulfide [periplasm]
   Genes: ECDH10B_0223 or ECDH10B_0999 or ECDH10B_1500 or ECDH10B_2372

85. dopamine transport via diffusion (extracellular to periplasm)
   Dopamine [extracellular space] <=> Dopamine [periplasm]
   Genes: ECDH10B_0223 or ECDH10B_0999 or ECDH10B_1500 or ECDH10B_2372

86. Doxorubicin transport via diffusion (extracellular to periplasm)
   doxorubicin [extracellular space] <=> doxorubicin [periplasm]
   Genes: ECDH10B_1500 or ECDH10B_2372 or ECDH10B_0999 or ECDH10B_0223

87. D-serine transport via diffusion (extracellular to periplasm)
   D-Serine [extracellular space] <=> D-Serine [periplasm]
   Genes: ECDH10B_0223 or ECDH10B_0999 or ECDH10B_1500 or ECDH10B_2372

88. dTMP transport via diffusion (extracellular to periplasm)
   dTMP [extracellular space] <=> dTMP [periplasm]
   Genes: ECDH10B_0223 or ECDH10B_0999 or ECDH10B_1500 or ECDH10B_2372

89. dUMP transport via diffusion (extracellular to periplasm)
   dUMP [extracellular space] <=> dUMP [periplasm]
   Genes: ECDH10B_0223 or ECDH10B_0999 or ECDH10B_1500 or ECDH10B_2372

90. ethanolamine transport via diffusion (extracellular)
   Ethanolamine [extracellular space] <=> Ethanolamine [periplasm]
   Genes: ECDH10B_0223 or ECDH10B_0999 or ECDH10B_1500 or ECDH10B_2372

91. ethanesulfonate transport via diffusion (extracellular to periplasm)
   ethanesulfonate [extracellular space] <=> ethanesulfonate [periplasm]
   Genes: ECDH10B_0223 or ECDH10B_0999 or ECDH10B_1500 or ECDH10B_2372

92. ethanol transport via diffusion (extracellular to periplasm)
   Ethanol [extracellular space] <=> Ethanol [periplasm]
   Genes: ECDH10B_0223 or ECDH10B_0999 or ECDH10B_1500 or ECDH10B_2372

93. fructose 6-phosphate transport via diffusion (extracellular to periplasm)
   D-Fructose 6-phosphate [extracellular space] <=> D-Fructose 6-phosphate [periplasm]
   Genes: ECDH10B_0223 or ECDH10B_0999 or ECDH10B_1500 or ECDH10B_2372

94. formaldehyde transport via diffusion (extracellular to periplasm)
   Formaldehyde [extracellular space] <=> Formaldehyde [periplasm]
   Genes: ECDH10B_0223 or ECDH10B_0999 or ECDH10B_1500 or ECDH10B_2372

95. iron (II) transport via diffusion (extracellular to periplasm)
   Fe2+ [extracellular space] <=> Fe2+ [periplasm]
   Genes: ECDH10B_0223 or ECDH10B_0999 or ECDH10B_1500 or ECDH10B_2372

96. iron (III) transport via diffusion (extracellular to periplasm)
   Fe3+ [extracellular space] <=> Fe3+ [periplasm]
   Genes: ECDH10B_0223 or ECDH10B_0999 or ECDH10B_1500 or ECDH10B_2372

97. formate transport via diffusion (extracellular to periplasm)
   Formate [extracellular space] <=> Formate [periplasm]
   Genes: ECDH10B_0223 or ECDH10B_0999 or ECDH10B_1500 or ECDH10B_2372

98. fructoselysine transporter via diffusion (extracellular)
   fructoselysine [extracellular space] <=> fructoselysine [periplasm]
   Genes: ECDH10B_0223 or ECDH10B_0999 or ECDH10B_1500 or ECDH10B_2372

99. D-fructuronate transport via diffusion (extracellular)
   D-Fructuronate [extracellular space] <=> D-Fructuronate [periplasm]
   Genes: ECDH10B_0223 or ECDH10B_0999 or ECDH10B_1500 or ECDH10B_2372

100. D-fructose transport via diffusion (extracellular to periplasm)
   D-Fructose [extracellular space] <=> D-Fructose [periplasm]
   Genes: ECDH10B_0223 or ECDH10B_0999 or ECDH10B_1500 or ECDH10B_2372

101. L-fucose transport via diffusion (extracellular to periplasm)
   L-Fucose [extracellular space] <=> L-Fucose [periplasm]
   Genes: ECDH10B_0223 or ECDH10B_0999 or ECDH10B_1500 or ECDH10B_2372

102. Fumarate transport via diffusion (extracellular to periplasm)
   Fumarate [extracellular space] <=> Fumarate [periplasm]
   Genes: ECDH10B_0223 or ECDH10B_0999 or ECDH10B_1500 or ECDH10B_2372

103. Fusidic acid transport via diffusion (extracellular to periplasm)
   fusidic acid [extracellular space] <=> fusidic acid [periplasm]
   Genes: ECDH10B_1500 or ECDH10B_2372 or ECDH10B_0999 or ECDH10B_0223

104. D-glucose 1-phosphate transport via diffusion
   D-Glucose 1-phosphate [extracellular space] <=> D-Glucose 1-phosphate [periplasm]
   Genes: ECDH10B_0223 or ECDH10B_0999 or ECDH10B_1500 or ECDH10B_2372

105. glycero-3-phosphocholine transport via diffusion (extracellular to periplasm)
   sn-Glycero-3-phosphocholine [extracellular space] <=> sn-Glycero-3-phosphocholine [periplasm]
   Genes: ECDH10B_0223 or ECDH10B_0999 or ECDH10B_1500 or ECDH10B_2372

106. glycero-3-phosphoethanolamine transport via diffusion (extracellular to periplasm)
   sn-Glycero-3-phosphoethanolamine [extracellular space] <=> sn-Glycero-3-phosphoethanolamine [periplasm]
   Genes: ECDH10B_0999 or ECDH10B_1500 or ECDH10B_2372 or ECDH10B_0223

107. glycerophoglycerol transport via diffusion (extracellular to periplasm)
   Glycerophosphoglycerol [extracellular space] <=> Glycerophosphoglycerol [periplasm]
   Genes: ECDH10B_0223 or ECDH10B_0999 or ECDH10B_1500 or ECDH10B_2372

108. glycero-3-phospho-1-inositol transport via diffusion (extracellular to periplasm)
   sn-Glycero-3-phospho-1-inositol [extracellular space] <=> sn-Glycero-3-phospho-1-inositol [periplasm]
   Genes: ECDH10B_0223 or ECDH10B_0999 or ECDH10B_1500 or ECDH10B_2372

109. glycerophosphserine transport via diffusion (extracellular to periplasm)
   Glycerophosphoserine [extracellular space] <=> Glycerophosphoserine [periplasm]
   Genes: ECDH10B_0223 or ECDH10B_0999 or ECDH10B_1500 or ECDH10B_2372

110. glucose 6-phosphate transport via diffusion (extracellular to periplasm)
   D-Glucose 6-phosphate [extracellular space] <=> D-Glucose 6-phosphate [periplasm]
   Genes: ECDH10B_0223 or ECDH10B_0999 or ECDH10B_1500 or ECDH10B_2372

111. D-galactose 1-phosphate transport via diffusion (extracellular to periplasm)
   alpha-D-Galactose 1-phosphate [extracellular space] <=> alpha-D-Galactose 1-phosphate [periplasm]
   Genes: ECDH10B_0223 or ECDH10B_0999 or ECDH10B_1500 or ECDH10B_2372

112. beta D-galactose transport via diffusion (extracellular to periplasm)
   beta D-Galactose [extracellular space] <=> beta D-Galactose [periplasm]
   Genes: ECDH10B_0223 or ECDH10B_0999 or ECDH10B_1500 or ECDH10B_2372

113. L-galactonate transport via diffusion (extracellular to periplasm)
   L-Galactonate [extracellular space] <=> L-Galactonate [periplasm]
   Genes: ECDH10B_2372 or ECDH10B_1500 or ECDH10B_0999 or ECDH10B_0223

114. D-galactonate transport via diffusion (extracellular to periplasm)
   D-Galactonate [extracellular space] <=> D-Galactonate [periplasm]
   Genes: ECDH10B_0223 or ECDH10B_0999 or ECDH10B_1500 or ECDH10B_2372

115. D-galactarte transport via diffusion (extracellular to periplasm)
   D-Galactarate [extracellular space] <=> D-Galactarate [periplasm]
   Genes: ECDH10B_0223 or ECDH10B_0999 or ECDH10B_1500 or ECDH10B_2372

116. Galactitol transport via diffusion (extracellular to periplasm)
   Galactitol [extracellular space] <=> Galactitol [periplasm]
   Genes: ECDH10B_0223 or ECDH10B_0999 or ECDH10B_1500 or ECDH10B_2372

117. D-galacturonate transport via diffusion (extracellular to periplasm)
   D-Galacturonate [extracellular space] <=> D-Galacturonate [periplasm]
   Genes: ECDH10B_0223 or ECDH10B_0999 or ECDH10B_1500 or ECDH10B_2372

118. D-galactose transport via diffusion (extracellular to periplasm)
   D-Galactose [extracellular space] <=> D-Galactose [periplasm]
   Genes: ECDH10B_0223 or ECDH10B_0999 or ECDH10B_1500 or ECDH10B_2372

119. D-glucosamine 6-phosphate transport via diffusion (extracellular to periplasm)
   D-Glucosamine 6-phosphate [extracellular space] <=> D-Glucosamine 6-phosphate [periplasm]
   Genes: ECDH10B_0223 or ECDH10B_0999 or ECDH10B_1500 or ECDH10B_2372

120. D-glucosamine transport via diffusion (extracellular to periplasm)
   D-Glucosamine [extracellular space] <=> D-Glucosamine [periplasm]
   Genes: ECDH10B_0223 or ECDH10B_0999 or ECDH10B_1500 or ECDH10B_2372

121. gamma-butyrobetaine transport via diffusion (extracellular to periplasm)
   gamma-butyrobetaine [extracellular space] <=> gamma-butyrobetaine [periplasm]
   Genes: ECDH10B_0223 or ECDH10B_0999 or ECDH10B_1500 or ECDH10B_2372

122. GDP transport via diffusion (extracellular to periplasm)
   GDP [extracellular space] <=> GDP [periplasm]
   Genes: ECDH10B_1500 or ECDH10B_2372 or ECDH10B_0999 or ECDH10B_0223

123. D-gluconate transport via diffusion (extracellular to periplasm)
   D-Gluconate [extracellular space] <=> D-Gluconate [periplasm]
   Genes: ECDH10B_0223 or ECDH10B_0999 or ECDH10B_1500 or ECDH10B_2372

124. D-glucarate transport via diffusion (extracellular to periplasm)
   D-Glucarate [extracellular space] <=> D-Glucarate [periplasm]
   Genes: ECDH10B_0223 or ECDH10B_0999 or ECDH10B_1500 or ECDH10B_2372

125. D-glucuronate 1-phosphate transport via diffusion (extracellular to periplasm)
   D-Glucuronate 1-phosphate [extracellular space] <=> D-Glucuronate 1-phosphate [periplasm]
   Genes: ECDH10B_0223 or ECDH10B_0999 or ECDH10B_1500 or ECDH10B_2372

126. D-glucuronat transport via diffusion (extracellular to periplasm)
   D-Glucuronate [extracellular space] <=> D-Glucuronate [periplasm]
   Genes: ECDH10B_0223 or ECDH10B_0999 or ECDH10B_1500 or ECDH10B_2372

127. glucose transport via diffusion (extracellular to periplasm)
   D-Glucose [extracellular space] <=> D-Glucose [periplasm]
   Genes: ECDH10B_0223 or ECDH10B_0999 or ECDH10B_1500 or ECDH10B_2372

128. L-glutamine transport via diffusion (extracellular to periplasm)
   L-Glutamine [extracellular space] <=> L-Glutamine [periplasm]
   Genes: ECDH10B_0223 or ECDH10B_0999 or ECDH10B_1500 or ECDH10B_2372

129. L-glutamate transport via diffusion (extracellular to periplasm)
   L-Glutamate [extracellular space] <=> L-Glutamate [periplasm]
   Genes: ECDH10B_0223 or ECDH10B_0999 or ECDH10B_1500 or ECDH10B_2372

130. Glyceraldehyde transport via diffusion (extracellular to periplasm)
   D-Glyceraldehyde [extracellular space] <=> D-Glyceraldehyde [periplasm]
   Genes: ECDH10B_0223 or ECDH10B_0999 or ECDH10B_1500 or ECDH10B_2372

131. Glycine betaine transport via diffusion (extracellular to periplasm)
   Glycine betaine [extracellular space] <=> Glycine betaine [periplasm]
   Genes: ECDH10B_0223 or ECDH10B_0999 or ECDH10B_1500 or ECDH10B_2372

132. Glycerol-2-phosphate transport via diffusion (extracellular to periplasm)
   Glycerol 2-phosphate [extracellular space] <=> Glycerol 2-phosphate [periplasm]
   Genes: ECDH10B_2372 or ECDH10B_0223 or ECDH10B_0999 or ECDH10B_1500

133. Glycerol-3-phosphate transport via diffusion (extracellular to periplasm)
   Glycerol 3-phosphate [extracellular space] <=> Glycerol 3-phosphate [periplasm]
   Genes: ECDH10B_0223 or ECDH10B_0999 or ECDH10B_1500 or ECDH10B_2372

134. D-glycerate transport via diffusion (extracellular to periplasm)
   (R)-Glycerate [extracellular space] <=> (R)-Glycerate [periplasm]
   Genes: ECDH10B_0223 or ECDH10B_0999 or ECDH10B_1500 or ECDH10B_2372

135. glycolate transport via diffusion (extracellular to periplasm)
   Glycolate [extracellular space] <=> Glycolate [periplasm]
   Genes: ECDH10B_0223 or ECDH10B_0999 or ECDH10B_1500 or ECDH10B_2372

136. glycerol transport via diffusion (extracellular to periplasm)
   Glycerol [extracellular space] <=> Glycerol [periplasm]
   Genes: ECDH10B_0223 or ECDH10B_0999 or ECDH10B_1500 or ECDH10B_2372

137. Glycine transport via diffusion (extracellular to periplasm)
   Glycine [extracellular space] <=> Glycine [periplasm]
   Genes: ECDH10B_0223 or ECDH10B_0999 or ECDH10B_1500 or ECDH10B_2372

138. GMP transport via diffusion (extracellular to periplasm)
   GMP [extracellular space] <=> GMP [periplasm]
   Genes: ECDH10B_1500 or ECDH10B_2372 or ECDH10B_0223 or ECDH10B_0999

139. guanosine transport via diffusion (extracellular to periplasm)
   Guanosine [extracellular space] <=> Guanosine [periplasm]
   Genes: ECDH10B_0223 or ECDH10B_0999 or ECDH10B_1500 or ECDH10B_2372

140. glutathione (ox) transport via diffusion (extracellular to periplasm)
   Oxidized glutathione [extracellular space] <=> Oxidized glutathione [periplasm]
   Genes: ECDH10B_0223 or ECDH10B_0999 or ECDH10B_1500 or ECDH10B_2372

141. glutathione transport via diffusion (extracellular to periplasm)
   Reduced glutathione [extracellular space] <=> Reduced glutathione [periplasm]
   Genes: ECDH10B_0223 or ECDH10B_0999 or ECDH10B_1500 or ECDH10B_2372

Subsystem: Transport, Outer Membrane Porin